One subsystem of Path2Models BMID000000141636, a genome-scale metabolic model of Streptococcus pneumoniae (strain CGSP14): 4 reactions and 6 genes.
The model assigns no subsystems; reactions are grouped by the KEGG pathway of their KEGG reaction, so a group may be only a fragment of its pathway. Arrows are two-way because the pipeline did not curate directions.

reaction | equation | compartment | EC | gene rule | PMID
O3-acetyl-L-serine:hydrogen-sulfide 2-amino-2-carboxyethyltransferase | acetate + L-cysteine zwitterion ⇌ O-acetyl-L-serine zwitterion + hydrogen sulfide | intracellular | 2.5.1.47, 2.5.1.49, 2.5.1.65, 4.2.99.8 | SPCG_2177 or MetaCyc_GI38_2244_MONOMER | -
acetyl-CoA:L-serine O-acetyltransferase | CoA + O-acetyl-L-serine zwitterion ⇌ acetyl-CoA(4-) + L-serine | intracellular | 2.3.1.30 | SPCG_0554 or MetaCyc_GI38_560_MONOMER | -
O4-succinyl-L-homoserine:hydrogen sulfide S-(3-amino-3-carboxypropyl)transferase | O-succinyl-L-homoserinate(1-) + hydrogen sulfide ⇌ homocysteine zwitterion + succinate(2-) | intracellular | 2.5.1.-, 2.5.1.48, 4.2.99.9 | SPCG_1510 | -
Succinyl-CoA:L-homoserine O-succinyltransferase | CoA + O-succinyl-L-homoserinate(1-) ⇌ L-homoserine zwitterion + succinyl-CoA(5-) | intracellular | 2.3.1.46 | SPCG_1562 | -

Subsystem: Sulfur metabolism